SRR9220158.asm1 (Gibbons-Lab/2021_microbiome_course_data): PEP-dependent transporter
Organism: an organism or community that the file does not name
5 reactions and 12 genes.
The model file names no subsystems; reactions are grouped by the subsystem or pathway that their identifiers have in BiGG, VMH, KEGG or MetaCyc, so a group may be only a fragment of its pathway.

1. CELLBpts_2
   Cellobiose [extracellular space] + 2 H+ [cytosol] + Phosphoenolpyruvate [cytosol] => Cellobiose 6 phosphate C12H21O14P [cytosol] + Pyruvate [cytosol]
   Genes: k141_208_126 or (k141_208_126 and k141_208_127) or (k141_208_125 and k141_208_126 and k141_208_127)

2. DACHpts
   Diacetylchitobiose [extracellular space] + Phosphoenolpyruvate [cytosol] => Diacetylchitobiose-6-phosphate [cytosol] + Pyruvate [cytosol]
   Genes: k141_208_125 and k141_208_126

3. GLCADpts
   Alpha D-glucose [extracellular space] + Phosphoenolpyruvate [cytosol] => Alpha-D-glucose 6 phosphate [cytosol] + Pyruvate [cytosol]
   Genes: k141_64_19 or k141_78_315 or (k141_147_26 and k141_208_10) or (k141_147_26 and k141_64_19)

4. D-sorbitol transport via PEP:Pyr PTS (SBTpts)
   Phosphoenolpyruvate [cytosol] + D-Sorbitol [extracellular space] => Pyruvate [cytosol] + D-Sorbitol 6-phosphate [cytosol]
   Genes: k141_147_27 or (k141_114_296 and k141_114_297) or (k141_114_296 and k141_114_297 and k141_114_298)

5. TGTpts
   Phosphoenolpyruvate [cytosol] + Tagatose [extracellular space] => Pyruvate [cytosol] + D-Tagatose 6-phosphate [cytosol]
   Genes: k141_144_84